One subsystem of AGORA2 Bacteroides sp D22, a genome-scale metabolic model of Bacteroides sp D22, version 2.01: 13 reactions and 14 genes.

1. Erythrose 4-phosphate dehydrogenase, EC 1.2.1.72
   D-Erythrose 4-phosphate + H2O + NAD+ ⇌ 4-Phospho-D-erythronate + 2 H+ + NADH  (cytosol)
   Genes: 585544.3.1859.peg

2. Erythronate 4-phosphate (4per) dehydrogenase, EC 1.1.1.290
   4-Phospho-D-erythronate + NAD+ ⇌ H+ + NADH + 2-Oxo-3-hydroxy-4-phosphobutanoate  (cytosol)
   Genes: 585544.3.1443_4.peg or 585544.3.4742_4.peg or 585544.3.917_3.peg

3. O-Phospho-4-hydroxy-L-threonine:2-oxoglutarate aminotransferase, EC 2.6.1.52
   L-glutamate + 2-Oxo-3-hydroxy-4-phosphobutanoate ⇌ 2-Oxoglutarate + O-Phospho-4-hydroxy-L-threonine  (cytosol)
   Genes: 585544.3.4743.peg

4. 4-Hydroxy-L-threonine synthase, EC 4.2.3.1
   H2O + O-Phospho-4-hydroxy-L-threonine → 4-Hydroxy-L-threonine + phosphate  (cytosol)
   Genes: 585544.3.peg.3661

5. Pyridoxine 5-phosphate synthase, EC 2.6.99.2
   1-deoxy-D-xylulose 5-phosphate + NAD+ + O-Phospho-4-hydroxy-L-threonine → CO2 + 2 H2O + H+ + NADH + Pyridoxine 5-phosphate + phosphate  (cytosol)
   Genes: 585544.3.peg.655

6. Pyridoxine 5-Phosphate Oxidase, EC 1.4.3.5
   O2 + Pyridoxine 5-phosphate → Hydrogen peroxide + Pyridoxal 5-phosphate  (cytosol)
   Genes: 585544.3.2281.peg or 585544.3.4872.peg

7. pyridoxine 5-phosphate oxidase (anaerboic, EC 1.4.3.5
   NAD+ + Pyridoxine 5-phosphate → H+ + NADH + Pyridoxal 5-phosphate  (cytosol)
   Genes: 585544.3.peg.4872

8. NAD-dependent threonine 4-phosphate dehydrogenase, EC 1.1.1.262
   NAD+ + O-Phospho-4-hydroxy-L-threonine ⇌ 2-Amino-3-oxo-4-phosphonooxybutyrate + H+ + NADH  (cytosol)
   Genes: 585544.3.1965_6.peg

9. pyridoxine 5-phosphate synthase, EC 2.6.99.2
   3-Amino-2-oxopropyl phosphate + 1-deoxy-D-xylulose 5-phosphate → 2 H2O + H+ + Pyridoxine 5-phosphate + phosphate  (cytosol)
   Genes: 585544.3.655.peg

10. Pyridoxamine Kinase, EC 2.7.1.35
   ATP + Pyridoxamine → ADP + H+ + Pyridoxamine 5-phosphate  (cytosol)
   Genes: 585544.3.peg.2025

11. Pyridoxamine 5-Phosphate Oxidase, EC 1.4.3.5
   H2O + O2 + Pyridoxamine 5-phosphate → Hydrogen peroxide + Ammonium + Pyridoxal 5-phosphate  (cytosol)
   Genes: 585544.3.peg.4872

12. Pyridoxal Kinase, EC 2.7.1.35
   ATP + Pyridoxal → ADP + H+ + Pyridoxal 5-phosphate  (cytosol)
   Genes: 585544.3.2025_11.peg

13. Pyridoxine Kinase, EC 2.7.1.35
   ATP + Pyridoxine → ADP + H+ + Pyridoxine 5-phosphate  (cytosol)
   Genes: 585544.3.peg.2025

Subsystem: Vitamin B6 metabolism